Fluorobenzoate degradation in Enterobacter asburiae (strain LF7a)
Subsystem of Path2Models BMID000000141014, a genome-scale metabolic model of Enterobacter asburiae (strain LF7a). It holds 5 reactions and 4 genes.
The model assigns no subsystems; reactions are grouped by the KEGG pathway of their KEGG reaction, so a group may be only a fragment of its pathway. Arrows are two-way because the pipeline did not curate directions.

- H2O + 5-Fluoromuconolactone <-> 2 H(+) + maleylacetate + fluoride in the intracellular. 5-fluoromuconolactone lactonohydrolase (EC 3.1.1.45), encoded by Entas_3673 or Entas_4246.
- H2O + 4-Fluoromuconolactone <-> 2 H(+) + maleylacetate + fluoride in the intracellular. 4-fluoromuconolactone lactonohydrolase (EC 3.1.1.45), encoded by Entas_3673 or Entas_4246.
- 2 H(+) + 2-fluoromuconate <-> dioxygen + 3-fluorocatechol in the intracellular. 3-fluorocatechol:oxygen 1,2-oxidoreductase (EC 1.13.11.1), encoded by Entas_2468.
- 2 H(+) + 3-Fluoro-cis,cis-muconate <-> dioxygen + 4-Fluorocatechol in the intracellular. 4-fluorocatechol:oxygen 1,2-oxidoreductase (EC 1.13.11.1), encoded by Entas_2468.
- H(+) + 3-Fluoro-cis,cis-muconate <-> 4-Fluoromuconolactone in the intracellular. 4-fluoromuconolactone lyase (decyclizing) (EC 5.5.1.1), encoded by Entas_2470.